One subsystem of AGORA2 Escherichia coli O104 H4 str 09 7901, a genome-scale metabolic model of Escherichia coli O104 H4 str 09 7901, version 2.01: 44 reactions and 65 genes.

- 1-Pyrroline-4-hydroxy-2-carboxylate + Water + proton <=> 2,5-Dioxopentanoate + Ammonium in the cytosol. 1-Pyrroline-4-hydroxy-2-carboxylate aminohydrolase (decyclizing) (EC 3.5.4.22), encoded by EUEG_RS20845.
- 5-Deoxyadenosine + Water => 5-deoxyribose + Adenine in the cytosol. 5-deoxyadenosine nuclosidase, no gene assigned.
- trans-Aconitate + S-Adenosyl-L-methionine => E-3-carboxy-2-pentenedioate 6-methyl ester + S-Adenosyl-L-homocysteine in the cytosol. Trans-aconitate methyltransferase (EC 2.1.1.144), encoded by EUEG_RS14595 or WP_001286556.1.
- S-Adenosyl-L-methionine + [Myeline basic protein] L-arginine <=> S-Adenosyl-L-homocysteine + proton + [Myeline basic protein] N(omega)-methyl-L-arginine in the cytosol. S-Adenosyl-L-methionine:[myelin-basic-protein]-arginine N-omega methyltransferase, encoded by WP_000096011.1.
- N(2)-acetyl-L-ornithine + 2-Oxoglutarate <=> 2-acetamido-5-oxopentanoate + L-glutamate in the cytosol. acetylornithine transaminase (EC 2.6.1.11), encoded by 1048266.3.4906_7.peg.
- ATP + L-glutamate => ADP + L-Glutamate 5-phosphate in the cytosol. glutamate 5-kinase (EC 2.7.2.11), encoded by 1048266.3.676.peg.
- L-Glutamate 5-phosphate + proton + Nicotinamide adenine dinucleotide phosphate - reduced <=> L-Glutamate 5-semialdehyde + Nicotinamide adenine dinucleotide phosphate + hydrogenphosphate in the cytosol. Glutamate-5-semialdehyde dehydrogenase, reversible (EC 1.2.1.41), encoded by 1048266.3.677.peg.
- N(2)-acetyl-L-ornithine + L-glutamate <=> N-acetyl-L-glutamate(2-) + Ornithine in the cytosol. ornithine transacetylase (EC 2.3.1.35), encoded by 1048266.3.4905.peg.
- N-acetyl-L-glutamate(2-) + ATP => N-acetyl-L-gamma-glutamyl phosphate(3-) + ADP in the cytosol. acetylglutamate kinase (EC 2.7.2.8), encoded by (EUEG_RS01400 or WP_001295507.1) or (WP_001295507.1 or EUEG_RS01400).
- 4-Aminobutanoate + L-arginine <=> 4-Guanidinobutanoate + Ornithine in the cytosol. L-Arginine:glycine amidinotransferase, encoded by WP_000130189.1 or EUEG_RS18665 or EUEG_RS01460 or EUEG_RS09265 or EUEG_RS22860.
- 4-Guanidinobutanoate + Water <=> 4-Aminobutanoate + Urea in the cytosol. 4-Guanidinobutanoate amidinohydrolase, encoded by EUEG_RS21180 or WP_001295686.1.
- S-Adenosyl-L-methionine + proton => S-Adenosylmethioninamine + Carbon dioxide in the cytosol. Adenosylmethionine Decarboxylase (EC 4.1.1.50), encoded by EUEG_RS22345.
- Allophanate + Water + 3 proton => 2 Carbon dioxide + 2 Ammonium in the cytosol. allophanate hydrolase (EC 3.5.1.54), encoded by EUEG_RS19515 and EUEG_RS19520.
- 4-Guanidinobutanamide + Water => 4-Guanidinobutanoate + Ammonium in the cytosol. amidase (EC 3.5.1.4), encoded by EUEG_RS21730.
- Water + 2-Phenylacetamide => Ammonium + phenylacetate in the cytosol. amidase (EC 3.5.1.4), encoded by EUEG_RS21730.
- Acetamide + Water => Acetate + Ammonium in the cytosol. amidase (EC 3.5.1.4), encoded by EUEG_RS21730.
- Acrylamide + Water => acrylate + Ammonium in the cytosol. amidase (EC 3.5.1.4), encoded by EUEG_RS21730.
- L-arginine + proton => agmatinium(2+) + Carbon dioxide in the cytosol. arginine decarboxylase (EC 4.1.1.19), encoded by EUEG_RS00600 or EUEG_RS06930 or (WP_000978647.1 or WP_001295380.1).
- agmatinium(2+) + Water => Putrescine + Urea in the cytosol. agmatinase (EC 3.5.3.11), encoded by WP_000105559.1 or EUEG_RS06940.
- Putrescine + Spermidine <=> trimethylenediaminium + Homospermidine in the cytosol. Spermidine:putrescine 4-aminobutyltransferase, encoded by EUEG_RS01495 or WP_001297633.1.
- 2 Putrescine <=> Homospermidine + Ammonium in the cytosol. Putrescine:putrescine 4-aminobutyltransferase (ammonia-forming), encoded by WP_001297633.1 or EUEG_RS01495.
- 2-Oxoglutarate + Putrescine => 4-Aminobutanal + L-glutamate in the cytosol. Putrescine Transaminase (EC 2.6.1.29), encoded by WP_001297164.1 or EUEG_RS05880.
- L-arginine <=> D-arginine in the cytosol. Arginine racemase, encoded by EUEG_RS01975 or EUEG_RS10065.
- L-arginine + Succinyl-CoA => Coenzyme A + proton + N2-Succinyl-L-arginine in the cytosol. Arginine succinyltransferase (EC 2.3.1.109), encoded by WP_000989416.1 or EUEG_RS13270.
- 2 Water + 2 proton + N2-Succinyl-L-arginine => Carbon dioxide + 2 Ammonium + N2-Succinyl-L-ornithine in the cytosol. Succinylarginine dihydrolase (EC 2.6.1.69), encoded by WP_000995007.1 or EUEG_RS13280.
- 2-Oxoglutarate + N2-Succinyl-L-ornithine => L-glutamate + N2-Succinyl-L-glutamate 5-semialdehyde in the cytosol. Succinylornithine transaminase (EC 2.6.1.81), encoded by EUEG_RS13265.
- Water + Nicotinamide adenine dinucleotide + N2-Succinyl-L-glutamate 5-semialdehyde => 2 proton + Nicotinamide adenine dinucleotide - reduced + N2-Succinyl-L-glutamate in the cytosol. Succinylglutamic semialdehyde dehydrogenase (EC 1.2.1.71), encoded by EUEG_RS13275.
- Water + N2-Succinyl-L-glutamate => L-glutamate + Succinate in the cytosol. Succinylglutamate desuccinylase (EC 3.5.1.96), encoded by (WP_000368486.1 or EUEG_RS13285) or (WP_000368486.1 or EUEG_RS13285).
- ATP + Carbon dioxide + Ammonium => ADP + Carbamoyl phosphate + 2 proton in the cytosol. Carbamate kinase, encoded by EUEG_RS20310 or EUEG_RS21265 or WP_000661649.1 or WP_000855388.1.
- N(2)-acetyl-L-ornithine + Carbamoyl phosphate => N-Acetyl-L-citrulline + hydrogenphosphate in the cytosol. N-acetylornithine carbamoyltransferase (EC 2.1.3.9), encoded by EUEG_RS06950 or EUEG_RS09260 or WP_000087298.1 or WP_000098614.1.
- creatinine + Water + proton <=> N-Methylhydantoin + Ammonium in the cytosol. Creatinine iminohydrolase, encoded by WP_001176295.1 or EUEG_RS15615.
- 2-Oxoglutarate + erythro-4-hydroxy-L-glutamate(1-) => 4-hydroxy-2-oxoglutarate(2-) + L-glutamate in the cytosol. L-Erythro-4-Hydroxyglutamate:2-Oxoglutarate Aminotransferase (EC 2.6.1.1), encoded by EUEG_RS18145 or WP_000462687.1.
- 4-hydroxy-2-oxoglutarate(2-) <=> glyoxylate + Pyruvate in the cytosol. 2-dehydro-3-deoxy-phosphogluconate aldolase (EC 4.1.2.14), encoded by (EUEG_RS12745 and EUEG_RS12745) or EUEG_RS12745.
- gamma-glutamyl-gamma-butyraldehyde + Water + Nicotinamide adenine dinucleotide phosphate <=> gamma-glutamyl-gamma aminobutyric acid + 2 proton + Nicotinamide adenine dinucleotide phosphate - reduced in the cytosol. gamma-glutamyl-gamma aminobutyric acid dehydrogenase (EC 1.2.1.-), encoded by EUEG_RS15495 or (WP_000799956.1 or WP_001289162.1 or EUEG_RS04200).
- gamma-glutamyl-gamma-butyraldehyde + Water + Nicotinamide adenine dinucleotide <=> gamma-glutamyl-gamma aminobutyric acid + 2 proton + Nicotinamide adenine dinucleotide - reduced in the cytosol. Gamma-glutamyl-gamma aminobutyric acid dehydrogenase, NAD (EC 1.2.1.-), encoded by EUEG_RS15495 or (WP_001289162.1 or EUEG_RS04200 or WP_000799956.1).
- 5-Methylthioadenosine + Water => 5-Methylthio-D-ribose + Adenine in the cytosol. methylthioadenosine nucleosidase (EC 3.2.2.16), encoded by EUEG_RS22150 and EUEG_RS22150.
- Nicotinamide adenine dinucleotide phosphate + L-proline <=> 1-Pyrroline-5-carboxylate + 2 proton + Nicotinamide adenine dinucleotide phosphate - reduced in the cytosol. L-ProlineNADP+ 5-oxidoreductase (EC 1.5.1.2), encoded by EUEG_RS20975 or WP_001295331.1.
- Nicotinamide adenine dinucleotide + L-proline => 1-Pyrroline-5-carboxylate + 2 proton + Nicotinamide adenine dinucleotide - reduced in the cytosol. L-ProlineNAD+ 5-Oxidoreductase (EC 1.5.1.2, 1.5.99.8), encoded by EUEG_RS20975 or WP_001295331.1.
- Flavin adenine dinucleotide oxidized + L-proline => 1-Pyrroline-5-carboxylate + Flavin adenine dinucleotide reduced + proton in the cytosol. Proline Dehydrogenase (EC 1.5.-.-, 1.5.99.8), encoded by EUEG_RS17115.
- trans-4-hydroxy-L-proline + Flavin adenine dinucleotide oxidized <=> L-1-Pyrroline-3-hydroxy-5-carboxylate + Flavin adenine dinucleotide reduced + proton in the cytosol. Proline dehydrogenase (trans-4-Hydroxy-L-proline) (EC 1.5.99.8), encoded by EUEG_RS17115.
- Glutathionylspermidine + Water => Reduced glutathione + Spermidine in the cytosol. Glutathionylspermidine amidase (EC 3.5.1.78), encoded by EUEG_RS06265.
- ATP + Reduced glutathione + Spermidine => ADP + Glutathionylspermidine + proton + hydrogenphosphate in the cytosol. Glutathionylspermidine synthetase (EC 6.3.1.8), encoded by EUEG_RS06265.
- Acetyl-CoA + Spermidine => N(1)-acetylspermidinium(2+) + Coenzyme A + proton in the cytosol. Spermidine acetyltransferase (EC 2.3.1.57), encoded by WP_001138584.1 or EUEG_RS14410.
- Acetyl-CoA + Spermidine => Coenzyme A + proton + N(8)-acetylspermidinium(2+) in the cytosol. Spermidine acetyltransferase (N8) (EC 2.3.1.57, 2.6.1.29), encoded by EUEG_RS14410 or WP_001138584.1.

Genes: EUEG_RS20845, EUEG_RS21180, WP_001295686.1, EUEG_RS01400, WP_001295507.1, EUEG_RS06950, EUEG_RS09260, WP_000087298.1, WP_000098614.1, EUEG_RS14595, WP_001286556.1, 1048266.3.4906_7.peg, EUEG_RS22345, WP_000105559.1, EUEG_RS06940, EUEG_RS19515, EUEG_RS19520, EUEG_RS21730, WP_000130189.1, EUEG_RS18665, EUEG_RS01460, EUEG_RS09265, EUEG_RS22860, EUEG_RS00600, EUEG_RS06930, WP_000978647.1, WP_001295380.1, EUEG_RS01975, EUEG_RS10065, WP_000989416.1, EUEG_RS13270, EUEG_RS20310, EUEG_RS21265, WP_000661649.1, WP_000855388.1, WP_001176295.1, EUEG_RS15615, EUEG_RS12745, EUEG_RS18145, WP_000462687.1, 1048266.3.677.peg, EUEG_RS15495, WP_000799956.1, WP_001289162.1, EUEG_RS04200, 1048266.3.676.peg, EUEG_RS06265, WP_000096011.1, EUEG_RS22150, 1048266.3.4905.peg, EUEG_RS20975, WP_001295331.1, EUEG_RS17115, EUEG_RS01495, WP_001297633.1, WP_001297164.1, EUEG_RS05880, WP_000995007.1, EUEG_RS13280, WP_000368486.1, EUEG_RS13285, EUEG_RS13275, EUEG_RS13265, WP_001138584.1, EUEG_RS14410

Subsystem: Arginine and proline metabolism